Transport, extracellular in an organism or community that the file does not name
Subsystem of SRR9205757.asm1 (Gibbons-Lab/2021_microbiome_course_data), a genome-scale metabolic model of an organism or community that the file does not name. It holds 40 reactions and 30 genes.
The model file names no subsystems; reactions are grouped by the subsystem or pathway that their identifiers have in BiGG, VMH, KEGG or MetaCyc, so a group may be only a fragment of its pathway.

reaction | equation | compartment | EC | gene rule | PMID
L arabinitol transport via passive diffusion | L Arabinitol [extracellular space] <=> L Arabinitol [cytosol] | several | - | - | -
Acetaldehyde reversible transport | Acetaldehyde [extracellular space] <=> Acetaldehyde [cytosol] | several | - | none (spontaneous) | -
L alanine reversible transport via proton symport | L-Alanine [extracellular space] + H+ [extracellular space] => L-Alanine [cytosol] + H+ [cytosol] | several | - | k141_119_67 | -
Alanine-Sodium symporter | L-Alanine [extracellular space] + Sodium [extracellular space] => L-Alanine [cytosol] + Sodium [cytosol] | several | - | k141_119_67 or k141_288_290 | -
L-asparagine transport in via sodium symport | L-Asparagine [extracellular space] + Sodium [extracellular space] => L-Asparagine [cytosol] + Sodium [cytosol] | several | - | k141_288_290 | -
Benzoate transport (diffusion) | Benzoate [extracellular space] <=> Benzoate [cytosol] | several | - | none (spontaneous) | -
CAATPS | ATP [cytosol] + 2 Calcium [cytosol] + H2O [cytosol] => ADP [cytosol] + 2 Calcium [extracellular space] + H+ [extracellular space] + Phosphate [cytosol] | several | - | k141_300_91 | -
CO2 transporter via diffusion | CO2 [extracellular space] <=> CO2 [cytosol] | several | - | none (spontaneous) | -
Deoxyribose transport via ABC system | ATP [cytosol] + Deoxyribose [extracellular space] + H2O [cytosol] => ADP [cytosol] + Deoxyribose [cytosol] + H+ [cytosol] + Phosphate [cytosol] | several | - | k141_288_69 | -
D lactate transport via proton symport | H+ [extracellular space] + D-Lactate [extracellular space] => H+ [cytosol] + D-Lactate [cytosol] | several | - | k141_190_108 | -
Iron  II  transport | Fe2+ [extracellular space] => Fe2+ [cytosol] | several | - | k141_119_62 or k141_24_20 or k141_288_78 or k141_349_148 | -
Glycoaldehydye reversible transport | Glycolaldehyde [extracellular space] <=> Glycolaldehyde [cytosol] | several | - | - | -
D-glucose transport in via proton symport | D-Glucose [extracellular space] + H+ [extracellular space] => D-Glucose [cytosol] + H+ [cytosol] | several | - | k141_114_19 or k141_288_236 | -
Glyceraldehyde facilitated diffusion | D-Glyceraldehyde [extracellular space] <=> D-Glyceraldehyde [cytosol] | several | - | k141_24_58 | -
Glycolate transport via diffusion | Glycolate [extracellular space] <=> Glycolate [cytosol] | several | - | - | -
Glycolate transport via proton symport, reversible | Glycolate [extracellular space] + H+ [extracellular space] => Glycolate [cytosol] + H+ [cytosol] | several | - | k141_190_108 | -
Glycerol transport via channel | Glycerol [cytosol] <=> Glycerol [extracellular space] | several | - | k141_24_58 | -
Glycine reversible transport via proton symport | Glycine [extracellular space] + H+ [extracellular space] => Glycine [cytosol] + H+ [cytosol] | several | - | k141_119_67 | -
Glycine transport via sodium symport | Glycine [extracellular space] + Sodium [extracellular space] => Glycine [cytosol] + Sodium [cytosol] | several | - | k141_288_290 | -
Guanine transport | Guanine [extracellular space] <=> Guanine [cytosol] | several | - | k141_296_3 | -
H2O transport via diffusion | H2O [extracellular space] <=> H2O [cytosol] | several | - | k141_114_19 or k141_24_58 or k141_344_256 (can also be spontaneous) | -
Potassium reversible transport  via proton symport | H+ [extracellular space] + Potassium [extracellular space] => H+ [cytosol] + Potassium [cytosol] | several | - | k141_191_16 or (k141_191_16 and k141_287_93) | -
L lactate reversible transport via proton symport | H+ [extracellular space] + L-Lactate [extracellular space] => H+ [cytosol] + L-Lactate [cytosol] | several | - | k141_190_108 | -
D mannose transport in via proton symport | H+ [extracellular space] + D-Mannose [extracellular space] => H+ [cytosol] + D-Mannose [cytosol] | several | - | k141_114_99 | -
Sodium transport (uniport) | Sodium [extracellular space] => Sodium [cytosol] | several | - | k141_114_19 or k141_114_8 | -
Sodium proton antiporter  HNA is 11 | H+ [extracellular space] + Sodium [cytosol] => H+ [cytosol] + Sodium [extracellular space] | several | - | k141_191_98 or k141_235_87 or k141_86_223 | -
Ammonia reversible transport | Ammonium [extracellular space] <=> Ammonium [cytosol] | several | - | k141_287_100 | -
NO transport (diffusion) | Nitric oxide [extracellular space] <=> Nitric oxide [cytosol] | several | - | - | -
Octadecenoate  n C181  transport in via uniport | Octadecenoate (n-C18:1) [extracellular space] <=> Octadecenoate (n-C18:1) [cytosol] | several | - | - | -
Heme transport | Protoheme [extracellular space] <=> Protoheme [cytosol] | several | - | - | -
Phosphate reversible transport via symport | H+ [extracellular space] + Phosphate [extracellular space] => H+ [cytosol] + Phosphate [cytosol] | several | - | k141_191_46 or k141_233_106 | -
L proline reversible transport via proton symport | H+ [extracellular space] + L-Proline [extracellular space] => H+ [cytosol] + L-Proline [cytosol] | several | - | k141_185_8 | -
Na+/Proline-L symporter | Sodium [extracellular space] + L-Proline [extracellular space] => Sodium [cytosol] + L-Proline [cytosol] | several | - | k141_114_8 | -
Putrescine/ornithine antiporter | Ornithine [cytosol] + Putrescine [extracellular space] <=> Ornithine [extracellular space] + Putrescine [cytosol] | several | - | - | -
Spermidine transport in via proton antiport | H+ [extracellular space] + Spermidine [cytosol] => H+ [cytosol] + Spermidine [extracellular space] | several | - | - | -
Succinate transport via proton symport | H+ [extracellular space] + Succinate [extracellular space] => H+ [cytosol] + Succinate [cytosol] | several | - | k141_33_411 | -
Thymine reversible transport via facilated diffusion | Thymine [extracellular space] <=> Thymine [cytosol] | several | - | k141_296_3 | -
Uracil transport via facilated diffusion | Uracil [extracellular space] <=> Uracil [cytosol] | several | - | k141_287_285 or k141_296_3 | -
Urea transport via facilitate diffusion | Urea [extracellular space] <=> Urea [cytosol] | several | - | k141_114_19 or k141_114_8 or k141_24_58 or k141_266_51 | -
D xylose reversible transport | D-Xylose [extracellular space] <=> D-Xylose [cytosol] | several | - | k141_33_165 or k141_350_145 | -

Genes: k141_119_67, k141_288_290, k141_300_91, k141_288_69, k141_190_108, k141_119_62, k141_24_20, k141_288_78, k141_349_148, k141_114_19, k141_288_236, k141_24_58, k141_296_3, k141_344_256, k141_191_16, k141_287_93, k141_114_99, k141_114_8, k141_191_98, k141_235_87, k141_86_223, k141_287_100, k141_191_46, k141_233_106, k141_185_8, k141_33_411, k141_287_285, k141_266_51, k141_33_165, k141_350_145